Pathway: Fatty acid metabolism - Nautilia profundicola
KEGG pathway nam01212
Organism: Nautilia profundicola (Prokaryotes > Bacteria > Campylobacterota > Nautilia)
Projected from a reference pathway through KEGG orthologs, so not all of it need apply to this organism.
Class: Pathway map

Fatty acid biosynthesis, elongation (module M00083, complete in this genome):
Step 1: Acetyl-[acyl-carrier protein] + Malonyl-[acyl-carrier protein] => Acetoacetyl-[acp]. Acetyl-[acyl-carrier protein] + Malonyl-[acyl-carrier protein] <=> Acetoacetyl-[acp] + CO2 + Acyl-carrier protein (R04355, EC 2.3.1.179). Catalysed by 3-oxoacyl-[acyl-carrier-protein] synthase II: NAMH_0294.
Step 2: Acetoacetyl-[acp] => (3R)-3-Hydroxybutanoyl-[acyl-carrier protein]. (3R)-3-Hydroxybutanoyl-[acyl-carrier protein] + NADP+ <=> Acetoacetyl-[acp] + NADPH + H+ (R04533, EC 1.1.1.100). Catalysed by 3-oxoacyl-[acyl-carrier protein] reductase: fabG (NAMH_0292), NAMH_1600.
Step 3: (3R)-3-Hydroxybutanoyl-[acyl-carrier protein] => But-2-enoyl-[acyl-carrier protein]. (3R)-3-Hydroxybutanoyl-[acyl-carrier protein] <=> But-2-enoyl-[acyl-carrier protein] + H2O (R04428, EC 4.2.1.59). Catalysed by 3-hydroxyacyl-[acyl-carrier-protein] dehydratase: fabZ (NAMH_0037).
Step 4: But-2-enoyl-[acyl-carrier protein] => Butyryl-[acp]. Butyryl-[acp] + NAD+ <=> But-2-enoyl-[acyl-carrier protein] + NADH + H+ (R04429, EC 1.3.1.9). Catalysed by enoyl-[acyl-carrier protein] reductase I: NAMH_0465. Alternatively: Butyryl-[acp] + NADP+ <=> But-2-enoyl-[acyl-carrier protein] + NADPH + H+ (R04430, EC 1.3.1.10). Catalysed by enoyl-[acyl-carrier protein] reductase I: NAMH_0465.
Step 5: Butyryl-[acp] + Malonyl-[acyl-carrier protein] => 3-Oxohexanoyl-[acp]. Butyryl-[acp] + Malonyl-[acyl-carrier protein] <=> 3-Oxohexanoyl-[acp] + CO2 + Acyl-carrier protein (R04952, EC 2.3.1.179). Catalysed by 3-oxoacyl-[acyl-carrier-protein] synthase II: NAMH_0294.
Step 6: 3-Oxohexanoyl-[acp] => (3R)-3-Hydroxyhexanoyl-[acyl-carrier protein]. (3R)-3-Hydroxyhexanoyl-[acyl-carrier protein] + NADP+ <=> 3-Oxohexanoyl-[acp] + NADPH + H+ (R04953, EC 1.1.1.100). Catalysed by 3-oxoacyl-[acyl-carrier protein] reductase: fabG, NAMH_1600.
Step 7: (3R)-3-Hydroxyhexanoyl-[acyl-carrier protein] => trans-Hex-2-enoyl-[acp]. (3R)-3-Hydroxyhexanoyl-[acyl-carrier protein] <=> trans-Hex-2-enoyl-[acp] + H2O (R04954, EC 4.2.1.59). Catalysed by 3-hydroxyacyl-[acyl-carrier-protein] dehydratase: fabZ.
Step 8: trans-Hex-2-enoyl-[acp] => Hexanoyl-[acp]. Hexanoyl-[acp] + NAD+ <=> trans-Hex-2-enoyl-[acp] + NADH + H+ (R04955, EC 1.3.1.9). Catalysed by enoyl-[acyl-carrier protein] reductase I: NAMH_0465. Alternatively: Hexanoyl-[acp] + NADP+ <=> trans-Hex-2-enoyl-[acp] + NADPH + H+ (R04956, EC 1.3.1.10). Catalysed by enoyl-[acyl-carrier protein] reductase I: NAMH_0465.
Step 9: Hexanoyl-[acp] + Malonyl-[acyl-carrier protein] => 3-Oxooctanoyl-[acp]. Hexanoyl-[acp] + Malonyl-[acyl-carrier protein] <=> 3-Oxooctanoyl-[acp] + CO2 + Acyl-carrier protein (R04957, EC 2.3.1.179). Catalysed by 3-oxoacyl-[acyl-carrier-protein] synthase II: NAMH_0294.
Step 10: 3-Oxooctanoyl-[acp] => (3R)-3-Hydroxyoctanoyl-[acyl-carrier protein]. (3R)-3-Hydroxyoctanoyl-[acyl-carrier protein] + NADP+ <=> 3-Oxooctanoyl-[acp] + NADPH + H+ (R04536, EC 1.1.1.100). Catalysed by 3-oxoacyl-[acyl-carrier protein] reductase: fabG, NAMH_1600.
Step 11: (3R)-3-Hydroxyoctanoyl-[acyl-carrier protein] => trans-Oct-2-enoyl-[acp]. (3R)-3-Hydroxyoctanoyl-[acyl-carrier protein] <=> trans-Oct-2-enoyl-[acp] + H2O (R04537, EC 4.2.1.59). Catalysed by 3-hydroxyacyl-[acyl-carrier-protein] dehydratase: fabZ.
Step 12: trans-Oct-2-enoyl-[acp] => Octanoyl-[acp]. Octanoyl-[acp] + NAD+ <=> trans-Oct-2-enoyl-[acp] + NADH + H+ (R04958, EC 1.3.1.9). Catalysed by enoyl-[acyl-carrier protein] reductase I: NAMH_0465. Alternatively: Octanoyl-[acp] + NADP+ <=> trans-Oct-2-enoyl-[acp] + NADPH + H+ (R04959, EC 1.3.1.10). Catalysed by enoyl-[acyl-carrier protein] reductase I: NAMH_0465.
Step 13: Octanoyl-[acp] + Malonyl-[acyl-carrier protein] => 3-Oxodecanoyl-[acp]. Octanoyl-[acp] + Malonyl-[acyl-carrier protein] <=> 3-Oxodecanoyl-[acp] + CO2 + Acyl-carrier protein (R04960, EC 2.3.1.179). Catalysed by 3-oxoacyl-[acyl-carrier-protein] synthase II: NAMH_0294.
Step 14: 3-Oxodecanoyl-[acp] => (3R)-3-Hydroxydecanoyl-[acyl-carrier protein]. (3R)-3-Hydroxydecanoyl-[acyl-carrier protein] + NADP+ <=> 3-Oxodecanoyl-[acp] + NADPH (R04534, EC 1.1.1.100). Catalysed by 3-oxoacyl-[acyl-carrier protein] reductase: fabG, NAMH_1600.
Step 15: (3R)-3-Hydroxydecanoyl-[acyl-carrier protein] => trans-Dec-2-enoyl-[acp]. (3R)-3-Hydroxydecanoyl-[acyl-carrier protein] <=> trans-Dec-2-enoyl-[acp] + H2O (R04535, EC 4.2.1.59). Catalysed by 3-hydroxyacyl-[acyl-carrier-protein] dehydratase: fabZ.
Step 16: trans-Dec-2-enoyl-[acp] => Decanoyl-[acp]. Decanoyl-[acp] + NAD+ <=> trans-Dec-2-enoyl-[acp] + NADH + H+ (R04961, EC 1.3.1.9). Catalysed by enoyl-[acyl-carrier protein] reductase I: NAMH_0465. Alternatively: Decanoyl-[acp] + NADP+ <=> trans-Dec-2-enoyl-[acp] + NADPH + H+ (R04962, EC 1.3.1.10). Catalysed by enoyl-[acyl-carrier protein] reductase I: NAMH_0465.
Step 17: Decanoyl-[acp] + Malonyl-[acyl-carrier protein] => 3-Oxododecanoyl-[acp]. Decanoyl-[acp] + Malonyl-[acyl-carrier protein] <=> 3-Oxododecanoyl-[acp] + CO2 + Acyl-carrier protein (R04963, EC 2.3.1.179). Catalysed by 3-oxoacyl-[acyl-carrier-protein] synthase II: NAMH_0294.
Step 18: 3-Oxododecanoyl-[acp] => (3R)-3-Hydroxydodecanoyl-[acyl-carrier protein]. (3R)-3-Hydroxydodecanoyl-[acyl-carrier protein] + NADP+ <=> 3-Oxododecanoyl-[acp] + NADPH + H+ (R04964, EC 1.1.1.100). Catalysed by 3-oxoacyl-[acyl-carrier protein] reductase: fabG, NAMH_1600.
Step 19: (3R)-3-Hydroxydodecanoyl-[acyl-carrier protein] => trans-Dodec-2-enoyl-[acp]. (3R)-3-Hydroxydodecanoyl-[acyl-carrier protein] <=> trans-Dodec-2-enoyl-[acp] + H2O (R04965, EC 4.2.1.59). Catalysed by 3-hydroxyacyl-[acyl-carrier-protein] dehydratase: fabZ.
Step 20: trans-Dodec-2-enoyl-[acp] => Dodecanoyl-[acyl-carrier protein]. Dodecanoyl-[acyl-carrier protein] + NAD+ <=> trans-Dodec-2-enoyl-[acp] + NADH + H+ (R04724, EC 1.3.1.9). Catalysed by enoyl-[acyl-carrier protein] reductase I: NAMH_0465. Alternatively: Dodecanoyl-[acyl-carrier protein] + NADP+ <=> trans-Dodec-2-enoyl-[acp] + NADPH + H+ (R04725, EC 1.3.1.10). Catalysed by enoyl-[acyl-carrier protein] reductase I: NAMH_0465.
Step 21: Dodecanoyl-[acyl-carrier protein] + Malonyl-[acyl-carrier protein] => 3-Oxotetradecanoyl-[acp]. Dodecanoyl-[acyl-carrier protein] + Malonyl-[acyl-carrier protein] <=> 3-Oxotetradecanoyl-[acp] + CO2 + Acyl-carrier protein (R04726, EC 2.3.1.179). Catalysed by 3-oxoacyl-[acyl-carrier-protein] synthase II: NAMH_0294.
Step 22: 3-Oxotetradecanoyl-[acp] => (3R)-3-Hydroxytetradecanoyl-[acyl-carrier protein]. (3R)-3-Hydroxytetradecanoyl-[acyl-carrier protein] + NADP+ <=> 3-Oxotetradecanoyl-[acp] + NADPH + H+ (R04566, EC 1.1.1.100). Catalysed by 3-oxoacyl-[acyl-carrier protein] reductase: fabG, NAMH_1600.
Step 23: (3R)-3-Hydroxytetradecanoyl-[acyl-carrier protein] => trans-Tetradec-2-enoyl-[acp]. (3R)-3-Hydroxytetradecanoyl-[acyl-carrier protein] <=> trans-Tetradec-2-enoyl-[acp] + H2O (R04568, EC 4.2.1.59). Catalysed by 3-hydroxyacyl-[acyl-carrier-protein] dehydratase: fabZ.
Step 24: trans-Tetradec-2-enoyl-[acp] => Tetradecanoyl-[acp]. Tetradecanoyl-[acp] + NAD+ <=> trans-Tetradec-2-enoyl-[acp] + NADH + H+ (R04966, EC 1.3.1.9). Catalysed by enoyl-[acyl-carrier protein] reductase I: NAMH_0465. Alternatively: Tetradecanoyl-[acp] + NADP+ <=> trans-Tetradec-2-enoyl-[acp] + NADPH + H+ (R04967, EC 1.3.1.10). Catalysed by enoyl-[acyl-carrier protein] reductase I: NAMH_0465.
Step 25: Tetradecanoyl-[acp] + Malonyl-[acyl-carrier protein] => 3-Oxohexadecanoyl-[acp]. Tetradecanoyl-[acp] + Malonyl-[acyl-carrier protein] <=> 3-Oxohexadecanoyl-[acp] + CO2 + Acyl-carrier protein (R04968, EC 2.3.1.179). Catalysed by 3-oxoacyl-[acyl-carrier-protein] synthase II: NAMH_0294.
Step 26: 3-Oxohexadecanoyl-[acp] => (3R)-3-Hydroxypalmitoyl-[acyl-carrier protein]. (3R)-3-Hydroxypalmitoyl-[acyl-carrier protein] + NADP+ <=> 3-Oxohexadecanoyl-[acp] + NADPH + H+ (R04543, EC 1.1.1.100). Catalysed by 3-oxoacyl-[acyl-carrier protein] reductase: fabG, NAMH_1600.
Step 27: (3R)-3-Hydroxypalmitoyl-[acyl-carrier protein] => trans-Hexadec-2-enoyl-[acp]. (3R)-3-Hydroxypalmitoyl-[acyl-carrier protein] <=> trans-Hexadec-2-enoyl-[acp] + H2O (R04544, EC 4.2.1.59). Catalysed by 3-hydroxyacyl-[acyl-carrier-protein] dehydratase: fabZ.
Step 28: trans-Hexadec-2-enoyl-[acp] => Hexadecanoyl-[acp]. Hexadecanoyl-[acp] + NAD+ <=> trans-Hexadec-2-enoyl-[acp] + NADH + H+ (R04969, EC 1.3.1.9). Catalysed by enoyl-[acyl-carrier protein] reductase I: NAMH_0465. Alternatively: Hexadecanoyl-[acp] + NADP+ <=> trans-Hexadec-2-enoyl-[acp] + NADPH + H+ (R04970, EC 1.3.1.10). Catalysed by enoyl-[acyl-carrier protein] reductase I: NAMH_0465.

Fatty acid biosynthesis, initiation (module M00082, complete in this genome):
Step 1: Acetyl-CoA => Malonyl-CoA. ATP + Acetyl-CoA + HCO3- <=> ADP + Orthophosphate + Malonyl-CoA (R00742, EC 6.4.1.2). Catalysed by acetyl-CoA carboxylase, biotin carboxylase subunit: accC (NAMH_0059); acetyl-CoA carboxylase carboxyl transferase subunit alpha: accA (NAMH_0295); acetyl-CoA carboxylase carboxyl transferase subunit beta: accD (NAMH_0051); acetyl-CoA carboxylase biotin carboxyl carrier protein: accB (NAMH_0057).
Step 2: Malonyl-CoA => Malonyl-[acyl-carrier protein]. Malonyl-CoA + Acyl-carrier protein <=> CoA + Malonyl-[acyl-carrier protein] (R01626, EC 2.3.1.39). Catalysed by [acyl-carrier-protein] S-malonyltransferase: fabD (NAMH_0331).
Step 3: From the substrate of step 1: Acetyl-CoA => Acetyl-[acyl-carrier protein]. Reaction R01624. No gene is listed for this step.
Step 4: Acetyl-[acyl-carrier protein] + Malonyl-[acyl-carrier protein] => Acetoacetyl-[acp]. Reaction R04355 (NAMH_0294), as in step 1 of module M00083.
* Alternative to steps 3-4: Acetyl-CoA + Malonyl-[acyl-carrier protein] => Acetoacetyl-[acp]. Acetyl-CoA + Malonyl-[acyl-carrier protein] <=> Acetoacetyl-[acp] + CoA + CO2 (R10707, EC 2.3.1.180). Catalysed by 3-oxoacyl-[acyl-carrier-protein] synthase III: NAMH_0422.

Further reactions:
* Hexadecanoic acid => Palmitoyl-CoA. ATP + Hexadecanoic acid + CoA <=> AMP + Palmitoyl-CoA + Diphosphate (R01280, EC 6.2.1.3). Catalysed by long-chain-fatty-acid---CoA ligase: NAMH_1365, NAMH_1599.
* Hexadecanoyl-[acp] => 3-Oxostearoyl-[acp]. Hexadecanoyl-[acp] + Malonyl-[acyl-carrier protein] <=> 3-Oxostearoyl-[acp] + Acyl-carrier protein + CO2 (R07762, EC 2.3.1.179). Catalysed by 3-oxoacyl-[acyl-carrier-protein] synthase II: NAMH_0294.
* 3-Oxostearoyl-[acp] => (3R)-3-Hydroxyoctadecanoyl-[acyl-carrier protein]. 3-Oxostearoyl-[acp] + NADPH + H+ <=> (3R)-3-Hydroxyoctadecanoyl-[acyl-carrier protein] + NADP+ (R07763, EC 1.1.1.100). Catalysed by 3-oxoacyl-[acyl-carrier protein] reductase: fabG, NAMH_1600.
* (3R)-3-Hydroxyoctadecanoyl-[acyl-carrier protein] => (2E)-Octadecenoyl-[acp]. (3R)-3-Hydroxyoctadecanoyl-[acyl-carrier protein] <=> (2E)-Octadecenoyl-[acp] + H2O (R07764, EC 2.3.1.-, 4.2.1.-). Catalysed by 3-hydroxyacyl-[acyl-carrier-protein] dehydratase: fabZ.
* (2E)-Octadecenoyl-[acp] => Octadecanoyl-[acyl-carrier protein]. (2E)-Octadecenoyl-[acp] + NADH + H+ <=> Octadecanoyl-[acyl-carrier protein] + NAD+ (R07765, EC 1.3.1.9). Catalysed by enoyl-[acyl-carrier protein] reductase I: NAMH_0465.

Modules complete in this genome:
* beta-Oxidation, acyl-CoA synthesis (M00086)
* Fatty acid biosynthesis, initiation (M00082)
* Fatty acid biosynthesis, elongation (M00083)
